Phosphatidylethanolamine Biosynthesis PE(18:3(6Z,9Z,12Z)/18:1(9Z)) (SMP0150578)

Organism: Bos taurus
Category: Metabolite Pathway / Metabolic
Propagated by homology from SMP0015323

Reactions among these elements
1. Ethanolamine + Adenosine triphosphate => O-Phosphoethanolamine + Adenosine diphosphate + Hydrogen Ion; enzyme: Choline/ethanolamine kinase
2. Cytidine triphosphate + O-Phosphoethanolamine => Pyrophosphate + CDP-ethanolamine; enzyme: Ethanolamine-phosphate cytidylyltransferase (PCYT2)
3. CDP-ethanolamine + DG(18:3(6Z,9Z,12Z)/18:1(9Z)/0:0) => Cytidine monophosphate + PE(18:3(6Z,9Z,12Z)/18:1(9Z)); enzyme: Choline/ethanolaminephosphotransferase
4. PC(18:3(6Z,9Z,12Z)/18:1(9Z)) + L-Serine => Choline + PS(18:3(6Z,9Z,12Z)/18:1(9Z)); enzyme: Phosphatidylserine synthase
5. PS(18:3(6Z,9Z,12Z)/18:1(9Z)) => PE(18:3(6Z,9Z,12Z)/18:1(9Z)) + Carbon dioxide; enzyme: Phosphatidylserine decarboxylase

Proteins
Ethanolamine-phosphate cytidylyltransferase (PCYT2, Q5EA75)

Metabolites
Adenosine diphosphate; Adenosine triphosphate; Carbon dioxide; CDP-ethanolamine; Choline; Cytidine monophosphate; Cytidine triphosphate; DG(18:3(6Z,9Z,12Z)/18:1(9Z)/0:0); Ethanolamine; Hydrogen Ion; L-Serine; O-Phosphoethanolamine; PC(18:3(6Z,9Z,12Z)/18:1(9Z)); PE(18:3(6Z,9Z,12Z)/18:1(9Z)); Phosphatidylcholine; PS(18:3(6Z,9Z,12Z)/18:1(9Z)); Pyrophosphate

Summary
Phosphatidylethanolamines (PE) are a class of phospholipids that incorporate a phosphoric acid headgroup into a diacylglycerol backbone. They are the second most abundant phospholipid in eukaryotic cell membranes, and contrary to phosphatidylcholine, it is concentrated with phosphatidylserine in the cell membrane's inner leaflet. In Homo sapiens, there exist two phosphatidylethanolamine biosynthesis pathways. In the visualization, all enzymes that are dark green in colour are membrane-localized. The first pathway synthesizes phosphatidylethanolamine from ethanolamine via the Kennedy pathway. First, the cytosol-localized enzyme choline/ethanolamine kinase catalyzes the conversion of choline into phosphocholine. Second, choline-phosphate cytidylyltransferase, localized to the endoplasmic reticulum membrane, catalyzes the conversion of phosphocholine to CDP-choline. Last, choline/ethanolaminephosphotransferase catalyzes phosphatidylcholine biosynthesis from CDP-choline. It requires either magnesium or manganese ions as cofactors. Phosphatidylethanolamine is also synthesized from phosphatidylserine at the mitochondrial inner membrane by phosphatidylserine decarboxylase. Phosphatidylserine, itself, is synthesized using a base-exchange reaction with phosphatidylcholine. This reaction is catalyzed by phosphatidylserine synthase which is located in the endoplasmic reticulum membrane.

References
PMID 19393038, PMID 16305752, PMID 6859873